A KEGG organism pathway
Organism: Rickettsia sp. 2024-CO-Wats (Prokaryotes > Bacteria > Alphaproteobacteria > Rickettsia)
The steps and any description are KEGG's general ones. This genome's genes are matched to them by orthology.
Only part of this genome's gene assignments is listed here.

Reactions:
- ADP <=> ATP. ATP + NDP <=> ADP + Nucleoside triphosphate (R00331, EC 2.7.4.6). Catalysed by nucleoside-diphosphate kinase: ndk (ACE5D9_05850).
- GDP <=> GTP. ATP + GDP <=> ADP + GTP (R00330, EC 2.7.4.6). Catalysed by nucleoside-diphosphate kinase: ndk.
- dADP <=> dATP. ATP + dADP <=> ADP + dATP (R01137, EC 2.7.4.6). Catalysed by nucleoside-diphosphate kinase: ndk.
- dGDP <=> dGTP. ATP + dGDP <=> ADP + dGTP (R01857, EC 2.7.4.6). Catalysed by nucleoside-diphosphate kinase: ndk.
- dZDP => dZTP. dZDP + ATP <=> dZTP + ADP (R12853, EC 2.7.4.6). Catalysed by nucleoside-diphosphate kinase: ndk.
- IDP <=> ITP. ATP + IDP <=> ADP + ITP (R00722, EC 2.7.4.6). Catalysed by nucleoside-diphosphate kinase: ndk.
- dIDP <=> dITP. ATP + dIDP <=> ADP + dITP (R03530, EC 2.7.4.6). Catalysed by nucleoside-diphosphate kinase: ndk.

This pathway is Purine metabolism - Rickettsia sp. 2024-CO-Wats.
KEGG pathway riz00230
Class: Metabolism > Nucleotide metabolism
